A KEGG organism pathway
Organism: Bacillus cereus FRI-35 (Prokaryotes > Bacteria > Bacilli > Bacillus)
Derived from the reference map by orthology, which does not show that the pathway is active here.

[Reaction sequence 1]
1) Sulfate => Adenylyl sulfate. ATP + Sulfate <=> Diphosphate + Adenylyl sulfate (R00529, EC 2.7.7.4). Catalysed by sulfate adenylyltransferase: sat (BCK_01265).
2) Adenylyl sulfate => 3'-Phosphoadenylyl sulfate. ATP + Adenylyl sulfate <=> ADP + 3'-Phosphoadenylyl sulfate (R00509, EC 2.7.1.25). Catalysed by adenylylsulfate kinase: BCK_01260.
3) 3'-Phosphoadenylyl sulfate => Sulfite. Thioredoxin + 3'-Phosphoadenylyl sulfate <=> Thioredoxin disulfide + Sulfite + Adenosine 3',5'-bisphosphate (R02021, EC 1.8.4.8). Catalysed by phosphoadenosine phosphosulfate reductase: BCK_01270.
4) Sulfite => Hydrogen sulfide. Hydrogen sulfide + 3 NADP+ + 3 H2O <=> Sulfite + 3 NADPH + 3 H+ (R00858, EC 1.8.1.2). Catalysed by sulfite reductase (NADPH) flavoprotein alpha-component: BCK_11385.

The pathway described above: Sulfur cycle - Bacillus cereus FRI-35
KEGG pathway bcer01320
Class: Pathway map

[Modules complete in this genome]
* Cysteine biosynthesis, serine => cysteine (M00021)
